Organism: Escherichia albertii KF1
Category: Metabolic
Propagated by homology from PW000815

Description
The biosynthesis of L-tryptophan begins with L-glutamine interacting with a chorismate through a anthranilate synthase which results in a L-glutamic acid, a pyruvic acid, a hydrogen ion and a 2-aminobenzoic acid. The aminobenzoic acid interacts with a phosphoribosyl pyrophosphate through an anthranilate synthase component II resulting in a pyrophosphate and a N-(5-phosphoribosyl)-anthranilate. The latter compound is then metabolized by an indole-3-glycerol phosphate synthase / phosphoribosylanthranilate isomerase resulting in a 1-(o-carboxyphenylamino)-1-deoxyribulose 5'-phosphate. This compound then interacts with a hydrogen ion through a indole-3-glycerol phosphate synthase / phosphoribosylanthranilate isomerase resulting in the release of carbon dioxide, a water molecule and a (1S,2R)-1-C-(indol-3-yl)glycerol 3-phosphate. The latter compound then interacts with a D-glyceraldehyde 3-phosphate and an Indole. The indole interacts with an L-serine through a tryptophan synthase, β subunit dimer resulting in a water molecule and an L-tryptophan. The metabolism of L-tryptophan starts with L-tryptophan being dehydrogenated by a tryptophanase / L-cysteine desulfhydrase resulting in the release of a hydrogen ion, an Indole and a 2-aminoacrylic acid. The latter compound is isomerized into a 2-iminopropanoate. This compound then interacts with a water molecule and a hydrogen ion spontaneously resulting in the release of an Ammonium and a pyruvic acid. The pyruvic acid then interacts with a coenzyme A through a NAD driven pyruvate dehydrogenase complex resulting in the release of a NADH, a carbon dioxide and an Acetyl-CoA

Pathway: Tryptophan Metabolism (PW684991)